P3_A3 (Mvgnu/glyclact): Other Amino Acid Metabolism
Organism: an organism or community that the file does not name
5 reactions and 4 genes.
The model file names no subsystems; reactions are grouped by the subsystem or pathway that their identifiers have in BiGG, VMH, KEGG or MetaCyc, so a group may be only a fragment of its pathway.

- 4 Acetamidobutanoate + H2O → 4-Aminobutanoate + Acetate in the cytosol. 4 acetamidobutyrate deacetylase (EC 3.5.1.63), no gene assigned. Rhea 15897, 15898; KEGG R01987; MetaNetX MNXR95134.
- Acetamide + H2O → Acetate + Ammonium in the cytosol. Amidase (EC 3.5.1.4), encoded by AGLDBDBL_00136 or AGLDBDBL_01370. Rhea 45048, 45049; KEGG R00321; MetaNetX MNXR95815.
- Choline + Nicotinamide adenine dinucleotide → Betaine aldehyde + H+ + Nicotinamide adenine dinucleotide - reduced in the cytosol. Choline dehydrogenase (EC 1.1.1.1), encoded by AGLDBDBL_02045. Rhea 33051, 33052; KEGG R08557; MetaNetX MNXR96697.
- D-Alanine + H2O + O2 → Hydrogen peroxide + Ammonium + Pyruvate in the cytosol. D amino acid oxidase (EC 1.4.3.19, 1.4.3.3), encoded by AGLDBDBL_02599. Rhea 22688, 22689; KEGG R05861; MetaNetX MNXR97134.
- H+ + Ammonium hydroxide ⇌ H2O + Ammonium in the cytosol. NH4OH dissociation, no gene assigned. MetaNetX MNXR101949.

Genes: AGLDBDBL_00136, AGLDBDBL_01370, AGLDBDBL_02045, AGLDBDBL_02599